One subsystem of Path2Models BMID000000142249, a genome-scale metabolic model of Bacillus subtilis subsp. subtilis 6051-HGW: 2 reactions and 1 gene.
The model assigns no subsystems; reactions are grouped by the KEGG pathway of their KEGG reaction, so a group may be only a fragment of its pathway. Arrows are two-way because the pipeline did not curate directions.

reaction | equation | compartment | EC | gene rule | PMID
retinol:NAD+ oxidoreductase | H(+) + NADH(2-) + retinal <=> all-trans-retinol + NAD(+) | intracellular | 1.1.1.1, 1.1.1.105 | BSU6051_26970 | -
retinol: NADP+ oxidoreductase | H(+) + retinal + NADPH <=> all-trans-retinol + NADP(+) | intracellular | 1.1.1.-, 1.1.1.105, 1.1.1.300 | BSU6051_26970 | -

Subsystem: Retinol metabolism